Starch and sucrose metabolism in an organism or community that the file does not name
Subsystem of SRR9274942.asm1 (Gibbons-Lab/2021_microbiome_course_data), a genome-scale metabolic model of an organism or community that the file does not name. It holds 13 reactions and 13 genes.
The model file names no subsystems; reactions are grouped by the subsystem or pathway that their identifiers have in BiGG, VMH, KEGG or MetaCyc, so a group may be only a fragment of its pathway.

- Cellobiose + H2O ⇌ 2 D-Glucose in the cytosol. Beta-glucosidase (EC 3.2.1.21, 3.2.1.74), encoded by k141_33_37 or k141_33_43. KEGG R00306, R06104; MetaNetX MNXR96241.
- H2O + Maltose 6'-phosphate ⇌ D-Glucose 6-phosphate + D-Glucose in the cytosol. Maltose 6  phosphate glucosidase (EC 3.2.1.122), no gene assigned. Rhea 20421, 20422; KEGG R00838, R06115; MetaNetX MNXR101336.
- ATP + Cellobiose + H2O → ADP + D-Glucose 6-phosphate + D-Glucose + H+ in the cytosol. Beta-glucoside kinase, encoded by k141_37_522. MetaNetX MNXR96243.
- H2O + Sucrose 6-phosphate → Beta-D-fructose + D-Glucose 6-phosphate in the cytosol. FFSD_2, encoded by k141_27_340.
- ATP + Maltose ⇌ ADP + H+ + Alpha-maltose 1-phosphate in the cytosol. RXN-12960, encoded by k141_21_10.
- 2 Alpha-maltose 1-phosphate → Glycogen 4 units linear glucan + 2 Phosphate in the cytosol. Maltosyltransferase  4 units specific, encoded by k141_18_60.
- Glycogen 4 units linear glucan → Branching glycogen 4 units in the cytosol. 1 4 alpha glucan branching enzyme  glyg4n   bglyg4n, encoded by k141_37_271.
- Branching glycogen 4 units + 4 Phosphate → 4 D-Glucose 1-phosphate in the cytosol. Glycogen phosphorylase  4 units, encoded by k141_31_39.
- Branching glycogen 4 units → Glycogen 4 units linear glucan in the cytosol. Glycogen debranching enzyme  bglyg4n   glyg4n, encoded by k141_37_254.
- Glycogen 4 units linear glucan + 4 Phosphate → 4 D-Glucose 1-phosphate in the cytosol. Glycogen phosphorylase  4 units, encoded by k141_31_39.
- Branching glycogen 4 units + H2O → Maltotetraose in the cytosol. Isoamylase, encoded by k141_37_254.
- H2O + Maltose → 2 D-Glucose in the cytosol. Alpha glucosidase (EC 3.2.1.20), encoded by k141_30_17 or k141_30_52 or k141_37_506. KEGG R00028; MetaNetX MNXR101350.
- Maltose + Phosphate → H2O + Maltose 6'-phosphate in the cytosol. MNXR86162, encoded by k141_31_63.

Genes: k141_33_37, k141_33_43, k141_37_522, k141_27_340, k141_37_271, k141_31_39, k141_37_254, k141_21_10, k141_30_17, k141_30_52, k141_37_506, k141_18_60, k141_31_63